Drug metabolism - cytochrome P450 in Citrobacter amalonaticus
Subsystem of 35703.153 (emmamglass/ProbioticsAndWomensHealth), a genome-scale metabolic model of Citrobacter amalonaticus. It holds 7 reactions and 19 genes.
The model file names no subsystems; reactions are grouped by the subsystem or pathway that their identifiers have in BiGG, VMH, KEGG or MetaCyc, so a group may be only a fragment of its pathway.
Identifiers like caf:AL524_14715 are KEGG genes, often of other species, which seem to stand in for this genome's matching genes.

reaction | equation | compartment | EC | gene rule | PMID
rxn11834_c: 2-phenyl-1,3-propanediol monocarbamate:NAD+ oxidoreductase | 2-Phenyl-1,3-propanediol monocarbamate + NAD ⇌ 3-Carbamoyl-2-phenylpropionaldehyde + NADH + H+ | cytosol | 1.1.1.1 | caf:AL524_14715 or pnl:PNK_1829 or cama:F384_21185 or trb:HB776_05105 or hya:HY04AAS1_1631 | -
rxn11838_c: 4-hydroxy-5-phenyltetrahydro-1,3-oxazin-2-one:NAD+ oxidoreductase | 4-Hydroxy-5-phenyltetrahydro-1,3-oxazin-2-one + NAD → 5-Phenyl-1,3-oxazinane-2,4-dione + NADH + H+ | cytosol | 1.1.1.1 | caf:AL524_14715 or pnl:PNK_1829 or cama:F384_21185 or trb:HB776_05105 or hya:HY04AAS1_1631 | -
rxn11809_c: alcophosphamide:NAD+ oxidoreductase | Aldophosphamide + NADH + H+ ⇌ Alcophosphamide + NAD | cytosol | 1.1.1.1 | caf:AL524_14715 or pnl:PNK_1829 or cama:F384_21185 or trb:HB776_05105 or hya:HY04AAS1_1631 | -
rxn11808_c: 4-Glutathionyl Cyclophosphamide Hydrolase | GSH + Aldophosphamide ⇌ 4-Glutathionyl cyclophosphamide + H2O | cytosol | 2.5.1.18 | non:NOS3756_01140 or merd:EB233_03965 or fes:HER31_12550 or caf:AL524_10615 or caf:AL524_05200 or cthe:Chro_0852 or zpa:C3497_00910 or sjp:SJA_C1-19860 or caf:AL524_15775 or caf:AL524_18405 or hsi:BOX17_13615 or thi:THI_2919 or mrm:A7982_02346 | -
rxn12039_c: Demethylcitalopram:Oxygen Oxidoreductase(Deaminating)(Flavin-Containing) | Demethylcitalopram + H2O + O2 → Methanamine + Citalopram aldehyde + H2O2 | cytosol | 1.4.3.4 | sen:SACE_4854 | -
rxn12038_c: Citalopram:oxygen oxidoreductase(deaminating)(flavin-containing) | Citalopram + H2O + O2 ⇌ (CH3)2NH + H2O2 + Citalopram aldehyde | cytosol | 1.4.3.4 | sen:SACE_4854 | -
rxn11875_c: Didemethylcitalopram:Oxygen Oxidoreductase(Deaminating)(Flavin-Containing) | Didemethylcitalopram + H2O + O2 → NH3 + H2O2 + Citalopram aldehyde | cytosol | 1.4.3.4 | sen:SACE_4854 | -

Genes: caf:AL524_14715, pnl:PNK_1829, cama:F384_21185, trb:HB776_05105, hya:HY04AAS1_1631, non:NOS3756_01140, merd:EB233_03965, fes:HER31_12550, caf:AL524_10615, caf:AL524_05200, cthe:Chro_0852, zpa:C3497_00910, sjp:SJA_C1-19860, caf:AL524_15775, caf:AL524_18405, hsi:BOX17_13615, thi:THI_2919, mrm:A7982_02346, sen:SACE_4854